One subsystem of AGORA2 Helicobacter pylori B128, a genome-scale metabolic model of Helicobacter pylori B128, version 2.01: 6 reactions and 2 genes.
Reactions are grouped by the subsystem they have in other AGORA2 strains.

reaction | equation | compartment | EC | gene rule | PMID
Dimethylallyltranstransferase | Dimethylallyl diphosphate + Isopentenyl diphosphate -> Geranyl diphosphate + Diphosphate | cytoplasm | 2.5.1.1 | unknown genes and HPB128_8g7 | -
Geranyltranstransferase | Geranyl diphosphate + Isopentenyl diphosphate -> Farnesyl diphosphate + Diphosphate | cytoplasm | 2.5.1.10 | unknown genes and HPB128_8g7 | -
Farnesyltranstransferase (Trans, Trans, Cis-Geranylgeranyl Diphosphate-Generating) | Farnesyl diphosphate + Isopentenyl diphosphate -> Diphosphate + trans,trans,cis-Geranylgeranyl diphosphate | cytoplasm | 2.5.1.- | HPB128_2g35 | -
(S)-2,3-epoxysqualene synthase | lanosterol -> (S)-2,3-epoxysqualene | cytoplasm | 5.4.99.7 | - | -
Squalene epoxidase, endoplasmic reticular (nad[c]), reversed | (S)-2,3-epoxysqualene + H2O + NAD+ -> H+ + NADH + O2 + squalene | cytoplasm | 1.14.13.132 | - | -
Farnesyl diphosphate synthase | NADP+ + 2 Diphosphate + squalene -> 2 Farnesyl diphosphate + H+ + NADPH | cytoplasm | 2.5.1.21 | - | -

Subsystem: Cholesterol metabolism